AGORA2 Escherichia coli APEC O1: O-glycan degradation
Organism: Escherichia coli APEC O1
5 reactions and 3 genes.

1. GD1b synthase (GD1BS)
   CMP-N-acetyl-beta-neuraminate(2-) + ganglioside GM1 ⇌ CMP + GD1b + proton  (cytosol)
   Genes: WP_000347228.1 or APECO1_RS02140

2. GD2 synthase (GD2S)
   N-Acetyl-D-galactosaminyl-1,4-beta-N-acetylneuraminyl-2,3-alpha-D- galactosyl-1,4-beta-D-glucosylceramide + CMP-N-acetyl-beta-neuraminate(2-) ⇌ CMP + GD2 + proton  (cytosol)
   Genes: WP_000347228.1 or APECO1_RS02140

3. GQ1 synthase (GQ1S)
   CMP-N-acetyl-beta-neuraminate(2-) + GT1a ⇌ CMP + GQ1 + proton  (cytosol)
   Genes: WP_000347228.1 or APECO1_RS02140

4. GT1b synthase (GT1BS)
   CMP-N-acetyl-beta-neuraminate(2-) + N-acetylneuraminosyl-D-galactosyl-N-acetyl-D-galactosaminyl-(N-acetylneuraminosyl)-D-galactosyl-D-glucosylceramide dianion ⇌ CMP + GT1b + proton  (cytosol)
   Genes: WP_000347228.1 or APECO1_RS02140

5. Sialidase, Cytosol (Neu2) (NEU23)
   GT1b + Water → N-acetylneuraminate + GD1b  (cytosol)
   Genes: WP_000871492.1
   MetaNetX MNXR85310

Genes: WP_000347228.1, APECO1_RS02140, WP_000871492.1